One subsystem of ectocyc (bioasp/meneco), a genome-scale metabolic model of an organism or community that the file does not name: 3 reactions.
The model file names no subsystems; reactions are grouped by the subsystem or pathway that their identifiers have in BiGG, VMH, KEGG or MetaCyc, so a group may be only a fragment of its pathway.

1. RXN-11999
   all-trans-3,4-didehydrolycopene: C40H54 <-> apo-4'-lycopenal: C35H46O  (CCO-CYTOSOL)

2. RXN-12000
   apo-4'-lycopenal: C35H46O + NAD(P)+: + H2O: H2O <-> apo-4'-lycopenoate: C35H45O2 + H+: H + NADPH: C21H26N7O17P3  (CCO-CYTOSOL)

3. CAO-2
   torulene: C40H54 + oxygen: O2 <-> 4'-apo-beta,psi-caroten-4'-al: C35H46O + 3-methyl-2-butenal: C5H8O  (CCO-CYTOSOL)

Subsystem: neurosporaxanthin biosynthesis